# Glyoxylate and dicarboxylate metabolism - Mycobacterium tuberculosis CAS/NITR204
KEGG pathway mtuc00630
Organism: Mycobacterium tuberculosis CAS/NITR204 (Prokaryotes > Bacteria > Actinomycetota > Mycobacterium)
Derived from the reference map by orthology, which does not show that the pathway is active here.
Class: Metabolism > Carbohydrate metabolism

Glyoxylate cycle (module M00012, partly present)
1. Acetyl-CoA + Oxaloacetate <=> Citrate. Citrate + CoA <=> Acetyl-CoA + H2O + Oxaloacetate (R00351, EC 2.3.3.1, 2.3.3.5). Catalysed by citrate synthase: J113_06230, gltA (J113_06280); 2-methylcitrate synthase: J113_07930.
2. Citrate <=> cis-Aconitate. Reaction R01325. No gene is listed for this step.
3. cis-Aconitate <=> Isocitrate. Reaction R01900. No gene is listed for this step.
4. Isocitrate => Glyoxylate. Isocitrate <=> Succinate + Glyoxylate (R00479, EC 4.1.3.1). Catalysed by isocitrate/methylisocitrate lyase: J113_03320, J113_13245.
5. Acetyl-CoA + Glyoxylate <=> (S)-Malate. (S)-Malate + CoA <=> Acetyl-CoA + H2O + Glyoxylate (R00472, EC 2.3.3.9). Catalysed by malate synthase: J113_12740.
6. (S)-Malate <=> Oxaloacetate. (S)-Malate + NAD+ <=> Oxaloacetate + NADH + H+ (R00342, EC 1.1.1.37). Catalysed by malate dehydrogenase: J113_08685.

Propanoyl-CoA metabolism, propanoyl-CoA => succinyl-CoA (module M00741, partly present)
1. Propanoyl-CoA => (S)-Methylmalonyl-CoA. ATP + Propanoyl-CoA + HCO3- <=> ADP + Orthophosphate + (S)-Methylmalonyl-CoA (R01859, EC 6.4.1.3). Catalysed by acetyl-CoA/propionyl-CoA/long-chain acyl-CoA carboxylase, biotin carboxylase, biotin carboxyl carrier protein: J113_22935; propionyl-CoA/long-chain acyl-CoA carboxylase carboxyl transferase subunit: J113_22900; acyl-CoA carboxylase epsilon subunit: J113_22905.
2. (S)-Methylmalonyl-CoA => (R)-Methylmalonyl-CoA. (R)-Methylmalonyl-CoA <=> (S)-Methylmalonyl-CoA (R02765, EC 5.1.99.1). Catalysed by methylmalonyl-CoA/ethylmalonyl-CoA epimerase: J113_09210.
3. (R)-Methylmalonyl-CoA => Succinyl-CoA. Reaction R00833. No gene is listed for this step.

Further reactions
* Acetyl-CoA => Acetoacetyl-CoA. 2 Acetyl-CoA <=> CoA + Acetoacetyl-CoA (R00238, EC 2.3.1.9). Catalysed by acetyl-CoA C-acetyltransferase: J113_01710, J113_07530, J113_12945.
* (2S)-Ethylmalonyl-CoA <=> (2R)-Ethylmalonyl-CoA (R09979, EC 5.1.99.1). Catalysed by methylmalonyl-CoA/ethylmalonyl-CoA epimerase: J113_09210.
* Glycolate + Oxygen <=> Glyoxylate + Hydrogen peroxide (R00475, EC 1.1.3.15). Catalysed by glycolate dehydrogenase FAD-linked subunit: J113_15860.
* Glycine => L-Serine. 5,10-Methylenetetrahydrofolate + Glycine + H2O <=> Tetrahydrofolate + L-Serine (R00945, EC 2.1.2.1). Catalysed by glycine hydroxymethyltransferase: glyA (J113_00445), glyA (J113_07680).
* Glycine => Ammonia. Glycine + Tetrahydrofolate + NAD+ <=> 5,10-Methylenetetrahydrofolate + Ammonia + CO2 + NADH + H+ (R01221, EC 1.4.1.27). Catalysed by glycine cleavage system T protein (aminomethyltransferase): gcvT (J113_15335); glycine cleavage system H protein: J113_12680.
* Glycolate => Glyoxylate. Glycolate + Acceptor <=> Glyoxylate + Reduced acceptor (R00476, EC 1.1.99.14). Catalysed by glycolate dehydrogenase FAD-linked subunit: J113_15860.
* L-Glutamate => L-Glutamine. ATP + L-Glutamate + Ammonia <=> ADP + Orthophosphate + L-Glutamine (R00253, EC 6.3.1.2). Catalysed by glutamine synthetase: J113_13020, J113_15415, J113_15450, J113_19830.
* D-Glycerate => 2-Phospho-D-glycerate. D-Glycerate + ATP <=> 2-Phospho-D-glycerate + ADP (R08572, EC 2.7.1.165). Catalysed by glycerate 2-kinase: J113_15295.
* Acetate => Acetyl-CoA. ATP + Acetate + CoA <=> AMP + Diphosphate + Acetyl-CoA (R00235, EC 6.2.1.1). Catalysed by acetyl-CoA synthetase: J113_25620.
* N-Formylderivatives => Formate. 10-Formyltetrahydrofolate + H2O <=> Formate + Tetrahydrofolate (R00944, EC 3.5.1.10). Catalysed by formyltetrahydrofolate deformylase: purU (J113_20640).
